CEN.PK113-7D (cdanielmachado/yeast_36_strains): Membrane Lipid Metabolism
Organism: Saccharomyces cerevisiae S288C
4 reactions and 4 genes.
The model file names no subsystems; reactions are grouped by the subsystem or pathway that their identifiers have in BiGG, VMH, KEGG or MetaCyc, so a group may be only a fragment of its pathway.

1. Acetyl-CoA C-acetyltransferase (ACACT1r), EC 2.3.1.9
   2 Acetyl-CoA → Acetoacetyl-CoA + CoA  (cytosol)
   Genes: ERG10 [YPL028W]

2. Acetyl-CoA carboxylase (ACCOAC), EC 6.4.1.2
   Acetyl-CoA + ATP + Bicarbonate ⇌ ADP + H+ + Malonyl CoA + Phosphate  (cytosol)
   Genes: ACC1 [YNR016C]

3. Malonyl-CoA-ACP transacylase (MCOATA), EC 2.3.1.-, 2.3.1.0, 2.3.1.39
   Acyl carrier protein + Malonyl CoA ⇌ CoA + Malonyl-[acyl-carrier protein]  (cytosol)
   Genes: FAS1 [YKL182W] and FAS2 [YPL231W]

4. Acetyl-CoA ACP transacylase (ACOATA), EC 2.3.1.-, 2.3.1.179, 2.3.1.180
   Acyl carrier protein + Acetyl-CoA ⇌ Acetyl-ACP + CoA  (cytosol)
   Genes: FAS1 [YKL182W] and FAS2 [YPL231W]